76857.9 (emmamglass/PATHGENN): One carbon pool by folate
Organism: Fusobacterium polymorphum
16 reactions and 11 genes.
The model file names no subsystems; reactions are grouped by the subsystem or pathway that their identifiers have in BiGG, VMH, KEGG or MetaCyc, so a group may be only a fragment of its pathway.
Identifiers like fnc:HMPREF0946_00367 are KEGG genes, often of other species, which seem to stand in for this genome's matching genes.

reaction | equation | compartment | EC | gene rule | PMID
5-Formyltetrahydrofolate Cyclo-Ligase | 5-Formyltetrahydrofolate + ATP -> Phosphate + 5-10-Methenyltetrahydrofolate + ADP | cytosol | 6.3.3.2 | fnc:HMPREF0946_00367 | -
5-Formiminotetrahydrofolate ammonia-lyase (cyclizing) | 5-Formiminotetrahydrofolate + 2 H+ <-> NH3 + 5-10-Methenyltetrahydrofolate | cytosol | 4.3.1.4 | acf:AciM339_1462 | -
Methenyltetrahydrofolate Cyclohydrolase | H+ + 10-Formyltetrahydrofolate <-> H2O + 5-10-Methenyltetrahydrofolate | cytosol | 3.5.4.9 | fne:FSDG_01731 | -
Methylenetetrahydrofolate Dehydrogenase (Nadp+) | NADPH + 5-10-Methenyltetrahydrofolate <-> NADP + 5-10-Methylenetetrahydrofolate | cytosol | 1.5.1.5 | fne:FSDG_01731 | -
5-Methyltetrahydrofolate:Nad+ Oxidoreductase | 5-10-Methylenetetrahydrofolate + NADH + H+ <-> 5-Methyltetrahydrofolate + NAD | cytosol | 1.5.1.20 | fpei:C4N17_03460 | -
5,10-methylenetetrahydrofolate reductase (FADH)-(NADP) | NADPH + H+ + 5-10-Methylenetetrahydrofolate <-> NADP + 5-Methyltetrahydrofolate | cytosol | 1.5.1.20 | fpei:C4N17_03460 | -
N2-Formyl-N1-(5-phospho-D-ribosyl)glycinamide formyltransferase | N-Formyl-GAR + 2 H+ + Tetrahydrofolate <-> GAR + H2O + 5-10-Methenyltetrahydrofolate | cytosol | 2.1.2.2 | fpei:C4N17_03770 | -
5-Formyltetrahydrofolate:L-glutamate N-formiminotransferase | L-Glutamate + 5-Formyltetrahydrofolate -> N-Formyl-L-glutamate + H+ + Tetrahydrofolate | cytosol | 2.1.2.5 | acf:AciM339_1462 or fpei:C4N17_03035 | -
5,6,7,8-Tetrahydrofolate:Nadp+ Oxidoreductase | Folate + 2 NADPH + 2 H+ <-> Tetrahydrofolate + 2 NADP | cytosol | 1.5.1.3 | fhw:RN87_10960 | -
5,6,7,8-tetrahydrofolate:NADP+ oxidoreductase | NADP + Tetrahydrofolate <-> NADPH + H+ + Dihydrofolate | cytosol | 1.5.1.3 | fhw:RN87_10960 | -
Dihydrofolate:NAD+ oxidoreductase | Dihydrofolate + NAD <-> NADH + H+ + Folate | cytosol | 1.5.1.3 | fhw:RN87_10960 | -
5,6,7,8-Tetrahydrofolate:NAD+ oxidoreductase | 2 NAD + Tetrahydrofolate <-> 2 NADH + 2 H+ + Folate | cytosol | 1.5.1.3 | fhw:RN87_10960 | -
Dihydrofolate:NADP+ oxidoreductase | NADP + Dihydrofolate <-> NADPH + H+ + Folate | cytosol | 1.5.1.3 | fhw:RN87_10960 | -
5,6,7,8-Tetrahydrofolate:NAD+ oxidoreductase | NADH + H+ + Dihydrofolate <-> NAD + Tetrahydrofolate | cytosol | 1.5.1.3 | fhw:RN87_10960 | -
Formate--Tetrahydrofolate Ligase | ATP + Formate + Tetrahydrofolate <-> 10-Formyltetrahydrofolate + ADP + Phosphate | cytosol | 6.3.4.3 | fhw:RN87_01830 | -
10-Formyltetrahydrofolate:L-methionyl-tRNA N-formyltransferase | L-Methionyl-tRNA + 10-Formyltetrahydrofolate <-> N-Formylmethionyl-tRNA + H+ + Tetrahydrofolate | cytosol | 2.1.2.9 | srb:P148_SR1C001G0826 or tmr:Tmar_0918 or fhw:RN87_04260 | -